AGORA2 Pediococcus acidilactici MA18 5M: Respiration
Organism: Pediococcus acidilactici MA18 5M
7 reactions and 9 genes.
Reactions are grouped by the subsystem they have in other AGORA2 strains.

1. ATP synthase (four protons for one ATP), EC 3.6.3.14
   ADP [cytoplasm] + 4 H+ [extracellular] + phosphate [cytoplasm] => ATP [cytoplasm] + H2O [cytoplasm] + 3 H+ [cytoplasm]
   Genes: unknown genes and KIW_RS06670 and KIW_RS06665 and KIW_RS06675 and KIW_RS06685 and unknown gene and KIW_RS06680 and unknown gene
   MetaNetX MNXR81785

2. flavin reductase (NAD), EC 1.5.1.36, 1.5.1.41
   H+ + NADH + Riboflavin => NAD+ + Reduced riboflavin  (cytoplasm)
   Genes: KIW_RS03830
   MetaNetX MNXR82867

3. ferredoxin oxidoreductase, EC 1.18.1.2
   Reduced ferredoxin + NADP+ <=> Oxidized ferredoxin + H+ + NADPH  (cytoplasm)
   Genes: WP_002831066.1
   MetaNetX MNXR2293

4. NADH dehydrogenase (ubiquinone-8 & 3.5 protons), EC 1.6.5.3
   4.5 H+ [cytoplasm] + NADH [cytoplasm] + Ubiquinone-8 [cytoplasm] => 3.5 H+ [extracellular] + NAD+ [cytoplasm] + Ubiquinol-8 [cytoplasm]
   Genes: WP_002832482.1
   MetaNetX MNXR83431

5. NADH dehydrogenase (menaquinone-8 & 2 protons), EC 1.6.5.3
   3 H+ [cytoplasm] + Menaquinone 8 [cytoplasm] + NADH [cytoplasm] => 2 H+ [extracellular] + Menaquinol 8 [cytoplasm] + NAD+ [cytoplasm]
   Genes: WP_002832482.1
   MetaNetX MNXR69516

6. NADH dehydrogenase (demethylmenaquinone-8 & 2.8 protons), EC 1.6.5.3
   2-Demethylmenaquinone 8 [cytoplasm] + 3.8 H+ [cytoplasm] + NADH [cytoplasm] => 2-Demethylmenaquinol 8 [cytoplasm] + 2.8 H+ [extracellular] + NAD+ [cytoplasm]
   Genes: WP_002832482.1
   MetaNetX MNXR69517

7. sn-glycerol 3-phosphate:quinone oxidoreductase
   Glycerol 3-phosphate + Chinone <=> Dihydroxyacetone phosphate + Hydroquinone  (cytoplasm)
   Genes: WP_002831122.1

Genes: KIW_RS06670, KIW_RS06665, KIW_RS06675, KIW_RS06685, KIW_RS06680, KIW_RS03830, WP_002831066.1, WP_002832482.1, WP_002831122.1